Cardiolipin Biosynthesis CL(18:0/22:5(4Z,7Z,10Z,13Z,16Z)/22:5(7Z,10Z,13Z,16Z,19Z)/18:0) (SMP0093790, PW094811)

Organism: Rattus norvegicus
Category: Metabolic

Description:
Cardiolipin (CL) is an important component of the inner mitochondrial membrane where it constitutes about 20% of the total lipid composition. It is essential for the optimal function of numerous enzymes that are involved in mitochondrial energy metabolism (Wikipedia). Cardiolipin biosynthesis occurs mainly in the mitochondria, but there also exists an alternative synthesis route for CDP-diacylglycerol that takes place in the endoplasmic reticulum. This second route may supplement this pathway. All membrane-localized enzymes are coloured dark green in the image. First, dihydroxyacetone phosphate (or glycerone phosphate) from glycolysis is used by the cytosolic enzyme glycerol-3-phosphate dehydrogenase [NAD(+)] to synthesize sn-glycerol 3-phosphate. Second, the mitochondrial outer membrane enzyme glycerol-3-phosphate acyltransferase esterifies an acyl-group to the sn-1 position of sn-glycerol 3-phosphate to form 1-acyl-sn-glycerol 3-phosphate (lysophosphatidic acid or LPA). Third, the enzyme 1-acyl-sn-glycerol-3-phosphate acyltransferase converts LPA into phosphatidic acid (PA or 1,2-diacyl-sn-glycerol 3-phosphate) by esterifying an acyl-group to the sn-2 position of the glycerol backbone. PA is then transferred to the inner mitochondrial membrane to continue cardiolipin synthesis. Fourth, magnesium-dependent phosphatidate cytidylyltransferase catalyzes the conversion of PA into CDP-diacylglycerol. Fifth, CDP-diacylglycerol--glycerol-3-phosphate 3-phosphatidyltransferase synthesizes phosphatidylglycerophosphate (PGP). Sixth, phosphatidylglycerophosphatase and protein-tyrosine phosphatase dephosphorylates PGP to form phosphatidylglycerol (PG). Last, cardiolipin synthase catalyzes the synthesis of cardiolipin by transferring a phosphatidyl group from a second CDP-diacylglycerol to PG. It requires a divalent metal cation cofactor.

Proteins:
Phosphatidate cytidylyltransferase (Cds2, G3V8W2); Phosphatidylglycerophosphatase and protein-tyrosine phosphatase 1 (Ptpmt1, G3V7B6); CDP-diacylglycerol--glycerol-3-phosphate 3-phosphatidyltransferase (Pgs1, D4A5W8); Cardiolipin synthase (CMP-forming) (Crls1, Q5U2V5); Glycerol-3-phosphate dehydrogenase [NAD(+)] (Gpd1l, D3ZAP9); Glycerol-3-phosphate acyltransferase 2, mitochondrial (Gpat2, D3ZI76); 1-acylglycerol-3-phosphate O-acyltransferase 1

Metabolites:
CDP-DG(18:0/22:5(4Z,7Z,10Z,13Z,16Z)); CDP-DG(22:5(7Z,10Z,13Z,16Z,19Z)/18:0); CL(18:0/22:5(4Z,7Z,10Z,13Z,16Z)/22:5(7Z,10Z,13Z,16Z,19Z)/18:0); Coenzyme A; Cytidine monophosphate; Cytidine triphosphate; Dihydroxyacetone phosphate; Glycerol 3-phosphate; Hydrogen Ion; LPA(18:0/0:0); NAD; NADH; Osbondoyl-CoA; PA(18:0/22:5(4Z,7Z,10Z,13Z,16Z)); PG(18:0/22:5(4Z,7Z,10Z,13Z,16Z)); PGP(18:0/22:5(4Z,7Z,10Z,13Z,16Z)); Phosphate; Pyrophosphate; Stearoyl-CoA; Water

Reactions:
1. NADH + Dihydroxyacetone phosphate + Hydrogen Ion => NAD + Glycerol 3-phosphate; catalyst: Glycerol-3-phosphate dehydrogenase [NAD(+)], cytoplasmic (Gpd1l)
2. Stearoyl-CoA + Glycerol 3-phosphate => Coenzyme A + LPA(18:0/0:0); catalyst: Glycerol-3-phosphate acyltransferase 2, mitochondrial (Gpat2)
3. Osbondoyl-CoA + LPA(18:0/0:0) => Coenzyme A + PA(18:0/22:5(4Z,7Z,10Z,13Z,16Z)); catalyst: 1-acylglycerol-3-phosphate O-acyltransferase 1
4. Transport: PA(18:0/22:5(4Z,7Z,10Z,13Z,16Z)) [Mitochondrial Outer Membrane] => PA(18:0/22:5(4Z,7Z,10Z,13Z,16Z)) [Mitochondrial Inner Membrane]
5. Cytidine triphosphate + PA(18:0/22:5(4Z,7Z,10Z,13Z,16Z)) => CDP-DG(18:0/22:5(4Z,7Z,10Z,13Z,16Z)) + Pyrophosphate; catalyst: Phosphatidate cytidylyltransferase (Cds2); EC 2.7.7.41
6. CDP-DG(18:0/22:5(4Z,7Z,10Z,13Z,16Z)) + Glycerol 3-phosphate => Cytidine monophosphate + PGP(18:0/22:5(4Z,7Z,10Z,13Z,16Z)); catalyst: CDP-diacylglycerol--glycerol-3-phosphate 3-phosphatidyltransferase (Pgs1); EC 2.7.8.5
7. Water + PGP(18:0/22:5(4Z,7Z,10Z,13Z,16Z)) => PG(18:0/22:5(4Z,7Z,10Z,13Z,16Z)) + Phosphate; catalyst: Phosphatidylglycerophosphatase and protein-tyrosine phosphatase 1 (Ptpmt1)
8. CDP-DG(22:5(7Z,10Z,13Z,16Z,19Z)/18:0) + PG(18:0/22:5(4Z,7Z,10Z,13Z,16Z)) => Cytidine monophosphate + CL(18:0/22:5(4Z,7Z,10Z,13Z,16Z)/22:5(7Z,10Z,13Z,16Z,19Z)/18:0); catalyst: Cardiolipin synthase (CMP-forming) (Crls1)

Linked pathways:
Glycolysis via Dihydroxyacetone phosphate